Methionine Metabolism in an organism or community that the file does not name
Subsystem of SRR9205634.asm1 (Gibbons-Lab/2021_microbiome_course_data), a genome-scale metabolic model of an organism or community that the file does not name. It holds 23 reactions and 12 genes.
The model file names no subsystems; reactions are grouped by the subsystem or pathway that their identifiers have in BiGG, VMH, KEGG or MetaCyc, so a group may be only a fragment of its pathway.

reaction | equation | compartment | EC | gene rule | PMID
HSERTA: Homoserine O trans acetylase | Acetyl-CoA + L-Homoserine => O Acetyl L homoserine + CoA | cytosol | 2.3.1.31 | k141_45_125 or k141_45_126 | -
AHSERL: O acetylhomoserine  thiol  lyase | O Acetyl L homoserine + Methanethiol => Acetate + H+ + L-Methionine | cytosol | 2.5.1.49 | k141_45_125 or (k141_15_123 and k141_45_125) | -
HCYSS2 | Acetate + H+ + L-Homocysteine + Sulfite + Oxidized thioredoxin => O Acetyl L homoserine + Reduced thioredoxin + Thiosulfate | cytosol | - | k141_45_125 | -
AHSERL2: O acetylhomoserine  thiol  lyase | O Acetyl L homoserine + Hydrogen sulfide => Acetate + H+ + L-Homocysteine | cytosol | 2.5.1.49 | k141_45_125 | -
METB1: Metb1 (rev) | O Acetyl L homoserine + L-Cysteine <=> Acetate + L-Cystathionine + H+ | cytosol | 2.5.1.48 | k141_45_125 | -
CYSTGL: Cystathionine g lyase | L-Cystathionine + H2O => 2-Oxobutanoate + L-Cysteine + Ammonium | cytosol | 4.4.1.1 | k141_45_125 | -
SHSL1: O-succinylhomoserine lyase (L-cysteine) | L-Cysteine + O-Succinyl-L-homoserine => L-Cystathionine + H+ + Succinate | cytosol | 2.5.1.48 | k141_45_125 | -
CYSTL: Cystathionine b-lyase | L-Cystathionine + H2O => L-Homocysteine + Ammonium + Pyruvate | cytosol | 4.4.1.8 | k141_24_24 or k141_45_125 | -
AHCi: Adenosylhomocysteinase | S-Adenosyl-L-homocysteine + H2O <=> Adenosine + L-Homocysteine | cytosol | 3.3.1.1 | k141_33_76 | -
CYSTS: Cystathionine beta synthase | L-Homocysteine + L-Serine => L-Cystathionine + H2O | cytosol | 4.2.1.22 | k141_15_123 | -
HCYSMT: Homocysteine S-methyltransferase | S-Adenosyl-L-methionine + L-Homocysteine => S-Adenosyl-L-homocysteine + H+ + L-Methionine | cytosol | 2.1.1.10 | k141_22_83 or k141_32_661 | -
CYTOM: Cytosine 5 methyltransferase | S-Adenosyl-L-methionine + Cytosine <=> 5-Methylcytosine + S-Adenosyl-L-homocysteine + H+ | cytosol | 2.1.1.37 | k141_45_96 | -
METAT: Methionine adenosyltransferase | ATP + H2O + L-Methionine => S-Adenosyl-L-methionine + Phosphate + Diphosphate | cytosol | 2.5.1.6 | k141_58_42 | -
METGL: Methionine g lyase | H2O + L-Methionine => 2-Oxobutanoate + Methanethiol + Ammonium | cytosol | 4.4.1.11 | k141_45_125 | -
METOX1s: Methionine oxidation (spontaneous) | Hydrogen peroxide + L-Methionine => H2O + L-Methionine Sulfoxide | cytosol | - | none (spontaneous) | -
METSOXR1: L-methionine-S-oxide reductase | L-Methionine Sulfoxide + Reduced thioredoxin => H2O + L-Methionine + Oxidized thioredoxin | cytosol | 1.8.4.13, 1.8.4.14 | k141_24_17 or k141_45_36 or (k141_24_17 and k141_45_36) | -
METOX2s: Methionine oxidation 2 (spontaneous) | Hydrogen peroxide + L-Methionine => H2O + L-methionine-R-sulfoxide | cytosol | - | none (spontaneous) | -
METSOXR2: L-methionine-R-sulfoxide reductase | L-methionine-R-sulfoxide + Reduced thioredoxin => H2O + L-Methionine + Oxidized thioredoxin | cytosol | 1.8.4.14 | k141_24_17 or k141_45_36 or (k141_24_17 and k141_45_36) | -
MS_1 | L-Homocysteine + 5 Methyltetrahydropteroyltri L glutamate C25H36N8O12 <=> Tetrahydropteroyltri L glutamate C24H34N8O12 + L-Methionine | cytosol | - | k141_24_58 | -
METS: Methionine synthase | 5-Methyltetrahydrofolate + L-Homocysteine => H+ + L-Methionine + 5,6,7,8-Tetrahydrofolate | cytosol | 2.1.1.13 | k141_32_661 | -
SHSL2: O succinylhomoserine lyase  H2S | Hydrogen sulfide + O-Succinyl-L-homoserine <=> L-Homocysteine + Succinate + H+ | cytosol | 2.5.1.-, 2.5.1.48 | k141_45_125 | -
SHSL2r: O-succinylhomoserine lyase (H2S) | Hydrogen sulfide + O-Succinyl-L-homoserine <=> H+ + L-Homocysteine + Succinate | cytosol | 2.5.1.-, 2.5.1.48 | k141_45_125 | -
SHSL4r: O succinylhomoserine lyase  elimination   reversible | H2O + O-Succinyl-L-homoserine => 2-Oxobutanoate + H+ + Ammonium + Succinate | cytosol | 2.5.1.48, 4.2.99.9 | k141_45_125 | -

Genes: k141_33_76, k141_45_125, k141_15_123, k141_24_24, k141_45_96, k141_22_83, k141_32_661, k141_45_126, k141_58_42, k141_24_17, k141_45_36, k141_24_58